Formation and hydrolysis of cholesterol esters in Homo sapiens
Subsystem of HT29 (SysBioChalmers/EnzymeConstrained_humanModels), a genome-scale metabolic model of Homo sapiens. It holds 110 reactions and 2 genes.

1. HMR_3540, EC 3.1.1.13
   cholesterol-ester-myrist + H2O -> cholesterol + H+ + myristic acid  (lysosome)
   Genes: LIPA

2. HMR_3545, EC 3.1.1.13
   cholesterol-ester-palm + H2O -> cholesterol + H+ + palmitate  (lysosome)
   Genes: LIPA
   Evidence: PMID 11230747, 8112342

3. HMR_3547, EC 3.1.1.13
   cholesterol-ester-palmn + H2O -> cholesterol + H+ + palmitolate  (lysosome)
   Genes: LIPA

4. HMR_3551, EC 3.1.1.13
   cholesterol-ester-stea + H2O -> cholesterol + H+ + stearate  (lysosome)
   Genes: LIPA
   Evidence: PMID 11230747, 8112342

5. HMR_3552, EC 3.1.1.13
   cholesterol-ester-ol + H2O -> cholesterol + H+ + oleate  (lysosome)
   Genes: LIPA
   Evidence: PMID 11230747, 8112342

6. HMR_3554, EC 3.1.1.13
   cholesterol-ester-cis-vac + H2O -> cholesterol + cis-vaccenic acid + H+  (lysosome)
   Genes: LIPA

7. HMR_3574, EC 3.1.1.13
   cholesterol-ester-linolen + H2O -> cholesterol + H+ + linolenate  (lysosome)
   Genes: LIPA

8. HMR_3575, EC 3.1.1.13
   cholesterol-ester-6,9,12,15-octa + H2O -> cholesterol + H+ + stearidonic acid  (lysosome)
   Genes: LIPA

9. HMR_3576, EC 3.1.1.13
   cholesterol-ester-8,11,14,17-eico + H2O -> cholesterol + H+ + omega-3-arachidonic acid  (lysosome)
   Genes: LIPA

10. HMR_3577, EC 3.1.1.13
   cholesterol-ester-5,8,11,14,17-eico + H2O -> cholesterol + EPA + H+  (lysosome)
   Genes: LIPA

11. HMR_3578, EC 3.1.1.13
   cholesterol-ester-7,10,13,16,19-docosa + H2O -> cholesterol + DPA + H+  (lysosome)
   Genes: LIPA

12. HMR_3581, EC 3.1.1.13
   cholesterol-ester-4,7,10,13,16,19-doco + H2O -> cholesterol + DHA + H+  (lysosome)
   Genes: LIPA

13. HMR_3586, EC 3.1.1.13
   cholesterol-ester-lin + H2O -> cholesterol + H+ + linoleate  (lysosome)
   Genes: LIPA
   Evidence: PMID 11230747, 8112342

14. HMR_3587, EC 3.1.1.13
   cholesterol-ester-gamma-lin + H2O -> cholesterol + gamma-linolenate + H+  (lysosome)
   Genes: LIPA

15. HMR_3588, EC 3.1.1.13
   cholesterol-ester-dihomo-gamma + H2O -> cholesterol + dihomo-gamma-linolenate + H+  (lysosome)
   Genes: LIPA

16. HMR_3589, EC 3.1.1.13
   cholesterol-ester-arach + H2O -> arachidonate + cholesterol + H+  (lysosome)
   Genes: LIPA
   Evidence: PMID 11230747, 8112342

17. HMR_3590, EC 3.1.1.13
   cholesterol-ester-7,10,13,16-docosa + H2O -> adrenic acid + cholesterol + H+  (lysosome)
   Genes: LIPA

18. HMR_3593, EC 3.1.1.13
   cholesterol-ester-4,7,10,13,16-docosa + H2O -> (4Z,7Z,10Z,13Z,16Z)-DPA + cholesterol + H+  (lysosome)
   Genes: LIPA

19. Steryl-Ester Acylhydrolase, EC 3.1.1.13
   cholesterol-ester-myrist + H2O -> cholesterol + H+ + myristic acid  (endoplasmic reticulum)
   Genes: LIPA

20. Acyl Coenzyme A:Cholesterol O-Acyltransferase, EC 2.3.1.26
   cholesterol + lauroyl-CoA -> cholesterol-ester-laur + CoA  (endoplasmic reticulum)
   Genes: SOAT1

21. Steryl-Ester Acylhydrolase, EC 3.1.1.13
   cholesterol-ester-laur + H2O -> cholesterol + H+ + lauric acid  (endoplasmic reticulum)
   Genes: LIPA

22. Acyl Coenzyme A:Cholesterol O-Acyltransferase, EC 2.3.1.26
   cholesterol + tridecanoyl-CoA -> cholesterol-ester-tridec + CoA  (endoplasmic reticulum)
   Genes: SOAT1

23. Steryl-Ester Acylhydrolase, EC 3.1.1.13
   cholesterol-ester-tridec + H2O -> cholesterol + H+ + tridecylic acid  (endoplasmic reticulum)
   Genes: LIPA

24. Acyl Coenzyme A:Cholesterol O-Acyltransferase, EC 2.3.1.26
   (9E)-tetradecenoyl-CoA + cholesterol -> cholesterol-ester-9-tetrade + CoA  (endoplasmic reticulum)
   Genes: SOAT1

25. Steryl-Ester Acylhydrolase, EC 3.1.1.13
   cholesterol-ester-9-tetrade + H2O -> (9E)-tetradecenoic acid + cholesterol + H+  (endoplasmic reticulum)
   Genes: LIPA

26. Acyl Coenzyme A:Cholesterol O-Acyltransferase, EC 2.3.1.26
   (7Z)-tetradecenoyl-CoA + cholesterol -> cholesterol-ester-7-tetrade + CoA  (endoplasmic reticulum)
   Genes: SOAT1

27. Steryl-Ester Acylhydrolase, EC 3.1.1.13
   cholesterol-ester-7-tetrade + H2O -> (7Z)-tetradecenoic acid + cholesterol + H+  (endoplasmic reticulum)
   Genes: LIPA

28. Acyl Coenzyme A:Cholesterol O-Acyltransferase, EC 2.3.1.26
   5-tetradecenoyl-CoA + cholesterol -> cholesterol-ester-5-tetra + CoA  (endoplasmic reticulum)
   Genes: SOAT1

29. Steryl-Ester Acylhydrolase, EC 3.1.1.13
   cholesterol-ester-5-tetra + H2O -> cholesterol + H+ + physeteric acid  (endoplasmic reticulum)
   Genes: LIPA

30. Acyl Coenzyme A:Cholesterol O-Acyltransferase, EC 2.3.1.26
   cholesterol + pentadecanoyl-CoA -> cholesterol-ester-penta + CoA  (endoplasmic reticulum)
   Genes: SOAT1

31. Steryl-Ester Acylhydrolase, EC 3.1.1.13
   cholesterol-ester-penta + H2O -> cholesterol + H+ + pentadecylic acid  (endoplasmic reticulum)
   Genes: LIPA

32. Acyl Coenzyme A:Cholesterol O-Acyltransferase, EC 2.3.1.26
   7-hexadecenoyl-CoA + cholesterol -> cholesterol-ester-7-hexa + CoA  (endoplasmic reticulum)
   Genes: SOAT1

33. Steryl-Ester Acylhydrolase, EC 3.1.1.13
   cholesterol-ester-7-hexa + H2O -> 7-palmitoleic acid + cholesterol + H+  (endoplasmic reticulum)
   Genes: LIPA

34. Acyl Coenzyme A:Cholesterol O-Acyltransferase, EC 2.3.1.26
   cholesterol + heptadecanoyl-CoA -> cholesterol-ester-hepta + CoA  (endoplasmic reticulum)
   Genes: SOAT1

35. Steryl-Ester Acylhydrolase, EC 3.1.1.13
   cholesterol-ester-hepta + H2O -> cholesterol + H+ + margaric acid  (endoplasmic reticulum)
   Genes: LIPA

36. Acyl Coenzyme A:Cholesterol O-Acyltransferase, EC 2.3.1.26
   (10Z)-heptadecenoyl-CoA + cholesterol -> cholesterol-ester-10-hepta + CoA  (endoplasmic reticulum)
   Genes: SOAT1

37. Steryl-Ester Acylhydrolase, EC 3.1.1.13
   cholesterol-ester-10-hepta + H2O -> (10Z)-heptadecenoic acid + cholesterol + H+  (endoplasmic reticulum)
   Genes: LIPA

38. Acyl Coenzyme A:Cholesterol O-Acyltransferase, EC 2.3.1.26
   9-heptadecenoyl-CoA + cholesterol -> cholesterol-ester-9-heptade + CoA  (endoplasmic reticulum)
   Genes: SOAT1

39. Steryl-Ester Acylhydrolase, EC 3.1.1.13
   cholesterol-ester-9-heptade + H2O -> 9-heptadecylenic acid + cholesterol + H+  (endoplasmic reticulum)
   Genes: LIPA

40. Acyl Coenzyme A:Cholesterol O-Acyltransferase, EC 2.3.1.26
   (13Z)-octadecenoyl-CoA + cholesterol -> cholesterol-ester-13-octade + CoA  (endoplasmic reticulum)
   Genes: SOAT1

41. Steryl-Ester Acylhydrolase, EC 3.1.1.13
   cholesterol-ester-13-octade + H2O -> (13Z)-octadecenoic acid + cholesterol + H+  (endoplasmic reticulum)
   Genes: LIPA

42. Acyl Coenzyme A:Cholesterol O-Acyltransferase, EC 2.3.1.26
   (9E)-octadecenoyl-CoA + cholesterol -> cholesterol-ester-9-octa + CoA  (endoplasmic reticulum)
   Genes: SOAT1

43. Steryl-Ester Acylhydrolase, EC 3.1.1.13
   cholesterol-ester-9-octa + H2O -> cholesterol + elaidate + H+  (endoplasmic reticulum)
   Genes: LIPA

44. Acyl Coenzyme A:Cholesterol O-Acyltransferase, EC 2.3.1.26
   (6Z,9Z)-octadecadienoyl-CoA + cholesterol -> cholesterol-ester-6,9-octa + CoA  (endoplasmic reticulum)
   Genes: SOAT1

45. Steryl-Ester Acylhydrolase, EC 3.1.1.13
   cholesterol-ester-6,9-octa + H2O -> (6Z,9Z)-octadecadienoic acid + cholesterol + H+  (endoplasmic reticulum)
   Genes: LIPA

46. Acyl Coenzyme A:Cholesterol O-Acyltransferase, EC 2.3.1.26
   cholesterol + nonadecanoyl-CoA -> cholesterol-ester-nanode + CoA  (endoplasmic reticulum)
   Genes: SOAT1

47. Steryl-Ester Acylhydrolase, EC 3.1.1.13
   cholesterol-ester-nanode + H2O -> cholesterol + H+ + nonadecylic acid  (endoplasmic reticulum)
   Genes: LIPA

48. Acyl Coenzyme A:Cholesterol O-Acyltransferase, EC 2.3.1.26
   cholesterol + eicosanoyl-CoA -> cholesterol-ester-eico + CoA  (endoplasmic reticulum)
   Genes: SOAT1

49. Steryl-Ester Acylhydrolase, EC 3.1.1.13
   cholesterol-ester-eico + H2O -> cholesterol + eicosanoate + H+  (endoplasmic reticulum)
   Genes: LIPA

50. Acyl Coenzyme A:Cholesterol O-Acyltransferase, EC 2.3.1.26
   (13Z)-eicosenoyl-CoA + cholesterol -> cholesterol-ester-13-eicose + CoA  (endoplasmic reticulum)
   Genes: SOAT1

51. Steryl-Ester Acylhydrolase, EC 3.1.1.13
   cholesterol-ester-13-eicose + H2O -> (13Z)-eicosenoic acid + cholesterol + H+  (endoplasmic reticulum)
   Genes: LIPA

52. Acyl Coenzyme A:Cholesterol O-Acyltransferase, EC 2.3.1.26
   (11Z)-eicosenoyl-CoA + cholesterol -> cholesterol-ester-11-eico + CoA  (endoplasmic reticulum)
   Genes: SOAT1

53. Steryl-Ester Acylhydrolase, EC 3.1.1.13
   cholesterol-ester-11-eico + H2O -> cholesterol + cis-gondoic acid + H+  (endoplasmic reticulum)
   Genes: LIPA

54. Acyl Coenzyme A:Cholesterol O-Acyltransferase, EC 2.3.1.26
   9-eicosenoyl-CoA + cholesterol -> cholesterol-ester-9-eicose + CoA  (endoplasmic reticulum)
   Genes: SOAT1

55. Steryl-Ester Acylhydrolase, EC 3.1.1.13
   cholesterol-ester-9-eicose + H2O -> 9-eicosenoic acid + cholesterol + H+  (endoplasmic reticulum)
   Genes: LIPA

56. Acyl Coenzyme A:Cholesterol O-Acyltransferase, EC 2.3.1.26
   (8Z,11Z)-eicosadienoyl-CoA + cholesterol -> cholesterol-ester-8,11-eico + CoA  (endoplasmic reticulum)
   Genes: SOAT1

57. Steryl-Ester Acylhydrolase, EC 3.1.1.13
   cholesterol-ester-8,11-eico + H2O -> 8,11-eicosadienoic acid + cholesterol + H+  (endoplasmic reticulum)
   Genes: LIPA

58. Acyl Coenzyme A:Cholesterol O-Acyltransferase, EC 2.3.1.26
   (5Z,8Z,11Z)-eicosatrienoyl-CoA + cholesterol -> cholesterol-ester-5,8,11-eico + CoA  (endoplasmic reticulum)
   Genes: SOAT1

59. Steryl-Ester Acylhydrolase, EC 3.1.1.13
   cholesterol-ester-5,8,11-eico + H2O -> cholesterol + H+ + mead acid  (endoplasmic reticulum)
   Genes: LIPA

60. Acyl Coenzyme A:Cholesterol O-Acyltransferase, EC 2.3.1.26
   cholesterol + heneicosanoyl-CoA -> cholesterol-ester-heneico + CoA  (endoplasmic reticulum)
   Genes: SOAT1

61. Steryl-Ester Acylhydrolase, EC 3.1.1.13
   cholesterol-ester-heneico + H2O -> cholesterol + H+ + henicosanoic acid  (endoplasmic reticulum)
   Genes: LIPA

62. Acyl Coenzyme A:Cholesterol O-Acyltransferase, EC 2.3.1.26
   cholesterol + docosanoyl-CoA -> cholesterol-ester-docosa + CoA  (endoplasmic reticulum)
   Genes: SOAT1

63. Steryl-Ester Acylhydrolase, EC 3.1.1.13
   cholesterol-ester-docosa + H2O -> behenic acid + cholesterol + H+  (endoplasmic reticulum)
   Genes: LIPA

64. Acyl Coenzyme A:Cholesterol O-Acyltransferase, EC 2.3.1.26
   (13Z)-docosenoyl-CoA + cholesterol -> cholesterol-ester-13-docose + CoA  (endoplasmic reticulum)
   Genes: SOAT1

65. Steryl-Ester Acylhydrolase, EC 3.1.1.13
   cholesterol-ester-13-docose + H2O -> cholesterol + cis-erucic acid + H+  (endoplasmic reticulum)
   Genes: LIPA

66. Acyl Coenzyme A:Cholesterol O-Acyltransferase, EC 2.3.1.26
   (11Z)-docosenoyl-CoA + cholesterol -> cholesterol-ester-11-docose + CoA  (endoplasmic reticulum)
   Genes: SOAT1

67. Steryl-Ester Acylhydrolase, EC 3.1.1.13
   cholesterol-ester-11-docose + H2O -> cholesterol + cis-cetoleic acid + H+  (endoplasmic reticulum)
   Genes: LIPA

68. Acyl Coenzyme A:Cholesterol O-Acyltransferase, EC 2.3.1.26
   cholesterol + tricosanoyl-CoA -> cholesterol-ester-trico + CoA  (endoplasmic reticulum)
   Genes: SOAT1

69. Steryl-Ester Acylhydrolase, EC 3.1.1.13
   cholesterol-ester-trico + H2O -> cholesterol + H+ + tricosanoic acid  (endoplasmic reticulum)
   Genes: LIPA

70. Acyl Coenzyme A:Cholesterol O-Acyltransferase, EC 2.3.1.26
   cholesterol + tetracosanoyl-CoA -> cholesterol-ester-tetraco + CoA  (endoplasmic reticulum)
   Genes: SOAT1

71. Steryl-Ester Acylhydrolase, EC 3.1.1.13
   cholesterol-ester-tetraco + H2O -> cholesterol + H+ + lignocerate  (endoplasmic reticulum)
   Genes: LIPA

72. Acyl Coenzyme A:Cholesterol O-Acyltransferase, EC 2.3.1.26
   (15Z)-tetracosenoyl-CoA + cholesterol -> cholesterol-ester-15-tetra + CoA  (endoplasmic reticulum)
   Genes: SOAT1

73. Steryl-Ester Acylhydrolase, EC 3.1.1.13
   cholesterol-ester-15-tetra + H2O -> cholesterol + H+ + nervonic acid  (endoplasmic reticulum)
   Genes: LIPA

74. Acyl Coenzyme A:Cholesterol O-Acyltransferase, EC 2.3.1.26
   cholesterol + hexacosanoyl-CoA -> cholesterol-ester-hexacosa + CoA  (endoplasmic reticulum)
   Genes: SOAT1

75. Steryl-Ester Acylhydrolase, EC 3.1.1.13
   cholesterol-ester-hexacosa + H2O -> cerotic acid + cholesterol + H+  (endoplasmic reticulum)
   Genes: LIPA

76. Acyl Coenzyme A:Cholesterol O-Acyltransferase, EC 2.3.1.26
   cholesterol + hexacosenoyl-CoA -> cholesterol-ester-hexecose + CoA  (endoplasmic reticulum)
   Genes: SOAT1

77. Steryl-Ester Acylhydrolase, EC 3.1.1.13
   cholesterol-ester-hexecose + H2O -> cholesterol + H+ + ximenic acid  (endoplasmic reticulum)
   Genes: LIPA

78. Acyl Coenzyme A:Cholesterol O-Acyltransferase, EC 2.3.1.26
   (9Z,12Z,15Z,18Z,21Z)-tetracosapentaenoyl-CoA + cholesterol -> cholesterol-ester-9,12,15,18,21-tetra + CoA  (endoplasmic reticulum)
   Genes: SOAT1

79. Steryl-Ester Acylhydrolase, EC 3.1.1.13
   cholesterol-ester-9,12,15,18,21-tetra + H2O -> (9Z,12Z,15Z,18Z,21Z)-TPA + cholesterol + H+  (endoplasmic reticulum)
   Genes: LIPA

80. Acyl Coenzyme A:Cholesterol O-Acyltransferase, EC 2.3.1.26
   (6Z,9Z,12Z,15Z,18Z,21Z)-tetracosahexaenoyl-CoA + cholesterol -> cholesterol-ester-6,9,12,15,18,21-tetra + CoA  (endoplasmic reticulum)
   Genes: SOAT1

81. Steryl-Ester Acylhydrolase, EC 3.1.1.13
   cholesterol-ester-6,9,12,15,18,21-tetra + H2O -> (6Z,9Z,12Z,15Z,18Z,21Z)-THA + cholesterol + H+  (endoplasmic reticulum)
   Genes: LIPA

82. Acyl Coenzyme A:Cholesterol O-Acyltransferase, EC 2.3.1.26
   (11Z,14Z,17Z)-eicosatrienoyl-CoA + cholesterol -> cholesterol-ester-11,14,17-eico + CoA  (endoplasmic reticulum)
   Genes: SOAT1

83. Steryl-Ester Acylhydrolase, EC 3.1.1.13
   cholesterol-ester-11,14,17-eico + H2O -> (11Z,14Z,17Z)-eicosatrienoic acid + cholesterol + H+  (endoplasmic reticulum)
   Genes: LIPA

84. Acyl Coenzyme A:Cholesterol O-Acyltransferase, EC 2.3.1.26
   13,16,19-docosatrienoyl-CoA + cholesterol -> cholesterol-ester-13,16,19-doco + CoA  (endoplasmic reticulum)
   Genes: SOAT1

85. Steryl-Ester Acylhydrolase, EC 3.1.1.13
   cholesterol-ester-13,16,19-doco + H2O -> 13,16,19-docosatrienoic acid + cholesterol + H+  (endoplasmic reticulum)
   Genes: LIPA

86. Acyl Coenzyme A:Cholesterol O-Acyltransferase, EC 2.3.1.26
   (9Z,12Z,15Z,18Z)-tetracosatetraenoyl-CoA + cholesterol -> cholesterol-ester-9,12,15,18-tetraco + CoA  (endoplasmic reticulum)
   Genes: SOAT1

87. Steryl-Ester Acylhydrolase, EC 3.1.1.13
   cholesterol-ester-9,12,15,18-tetraco + H2O -> (9Z,12Z,15Z,18Z)-TTA + cholesterol + H+  (endoplasmic reticulum)
   Genes: LIPA

88. Acyl Coenzyme A:Cholesterol O-Acyltransferase, EC 2.3.1.26
   (6Z,9Z,12Z,15Z,18Z)-tetracosapentaenoyl-CoA + cholesterol -> cholesterol-ester-6,9,12,15,18-tetraco + CoA  (endoplasmic reticulum)
   Genes: SOAT1

89. Steryl-Ester Acylhydrolase, EC 3.1.1.13
   cholesterol-ester-6,9,12,15,18-tetraco + H2O -> (6Z,9Z,12Z,15Z,18Z)-TPA + cholesterol + H+  (endoplasmic reticulum)
   Genes: LIPA

90. Acyl Coenzyme A:Cholesterol O-Acyltransferase, EC 2.3.1.26
   (11Z,14Z)-eicosadienoyl-CoA + cholesterol -> cholesterol-ester-11,14-eicosa + CoA  (endoplasmic reticulum)
   Genes: SOAT1

91. Steryl-Ester Acylhydrolase, EC 3.1.1.13
   cholesterol-ester-11,14-eicosa + H2O -> (11Z,14Z)-eicosadienoic acid + cholesterol + H+  (endoplasmic reticulum)
   Genes: LIPA

92. Acyl Coenzyme A:Cholesterol O-Acyltransferase, EC 2.3.1.26
   (13Z,16Z)-docosadienoyl-CoA + cholesterol -> cholesterol-ester-13,16-docosa + CoA  (endoplasmic reticulum)
   Genes: SOAT1

93. Steryl-Ester Acylhydrolase, EC 3.1.1.13
   cholesterol-ester-13,16-docosa + H2O -> (13Z,16Z)-docosadienoic acid + cholesterol + H+  (endoplasmic reticulum)
   Genes: LIPA

94. HMR_3691, EC 3.1.1.13
   cholesterol-ester-palm + H2O -> cholesterol + H+ + palmitate  (endoplasmic reticulum)
   Genes: LIPA
   Evidence: PMID 11230747, 8112342

95. HMR_3693, EC 3.1.1.13
   cholesterol-ester-palmn + H2O -> cholesterol + H+ + palmitolate  (endoplasmic reticulum)
   Genes: LIPA
   Evidence: PMID 11230747, 8112342

96. HMR_3697, EC 3.1.1.13
   cholesterol-ester-stea + H2O -> cholesterol + H+ + stearate  (endoplasmic reticulum)
   Genes: LIPA
   Evidence: PMID 11230747, 8112342

97. Steryl-Ester Acylhydrolase, EC 3.1.1.13
   cholesterol-ester-cis-vac + H2O -> cholesterol + cis-vaccenic acid + H+  (endoplasmic reticulum)
   Genes: LIPA

98. HMR_3700, EC 3.1.1.13
   cholesterol-ester-ol + H2O -> cholesterol + H+ + oleate  (endoplasmic reticulum)
   Genes: LIPA
   Evidence: PMID 11230747, 8112342

99. HMR_3720, EC 3.1.1.13
   cholesterol-ester-linolen + H2O -> cholesterol + H+ + linolenate  (endoplasmic reticulum)
   Genes: LIPA
   Evidence: PMID 11230747, 8112342

100. Steryl-Ester Acylhydrolase, EC 3.1.1.13
   cholesterol-ester-6,9,12,15-octa + H2O -> cholesterol + H+ + stearidonic acid  (endoplasmic reticulum)
   Genes: LIPA

101. Steryl-Ester Acylhydrolase, EC 3.1.1.13
   cholesterol-ester-8,11,14,17-eico + H2O -> cholesterol + H+ + omega-3-arachidonic acid  (endoplasmic reticulum)
   Genes: LIPA

102. Steryl-Ester Acylhydrolase, EC 3.1.1.13
   cholesterol-ester-5,8,11,14,17-eico + H2O -> cholesterol + EPA + H+  (endoplasmic reticulum)
   Genes: LIPA

103. Steryl-Ester Acylhydrolase, EC 3.1.1.13
   cholesterol-ester-7,10,13,16,19-docosa + H2O -> cholesterol + DPA + H+  (endoplasmic reticulum)
   Genes: LIPA

104. Steryl-Ester Acylhydrolase, EC 3.1.1.13
   cholesterol-ester-4,7,10,13,16,19-doco + H2O -> cholesterol + DHA + H+  (endoplasmic reticulum)
   Genes: LIPA

105. HMR_3732, EC 3.1.1.13
   cholesterol-ester-lin + H2O -> cholesterol + H+ + linoleate  (endoplasmic reticulum)
   Genes: LIPA
   Evidence: PMID 11230747, 8112342

106. HMR_3733, EC 3.1.1.13
   cholesterol-ester-gamma-lin + H2O -> cholesterol + gamma-linolenate + H+  (endoplasmic reticulum)
   Genes: LIPA
   Evidence: PMID 11230747, 8112342

107. Steryl-Ester Acylhydrolase, EC 3.1.1.13
   cholesterol-ester-dihomo-gamma + H2O -> cholesterol + dihomo-gamma-linolenate + H+  (endoplasmic reticulum)
   Genes: LIPA

108. HMR_3735, EC 3.1.1.13
   cholesterol-ester-arach + H2O -> arachidonate + cholesterol + H+  (endoplasmic reticulum)
   Genes: LIPA
   Evidence: PMID 11230747, 8112342

109. Steryl-Ester Acylhydrolase, EC 3.1.1.13
   cholesterol-ester-7,10,13,16-docosa + H2O -> adrenic acid + cholesterol + H+  (endoplasmic reticulum)
   Genes: LIPA

110. Steryl-Ester Acylhydrolase, EC 3.1.1.13
   cholesterol-ester-4,7,10,13,16-docosa + H2O -> (4Z,7Z,10Z,13Z,16Z)-DPA + cholesterol + H+  (endoplasmic reticulum)
   Genes: LIPA